Metabolic pathways - Anopheles marshallii (part 5 of 8)
KEGG pathway amrs01100
Organism: Anopheles marshallii (Eukaryotes > Animals > Insects > Diptera)
Derived from the reference map by orthology, which does not show that the pathway is active here.
Only part of this genome's gene assignments is listed here.

Further reactions
- 7,8-Dihydroneopterin 3'-triphosphate <=> 6-Carboxy-5,6,7,8-tetrahydropterin. 7,8-Dihydroneopterin 3'-triphosphate + H2O <=> 6-Carboxy-5,6,7,8-tetrahydropterin + Acetaldehyde + Triphosphate (R09959, EC 4.1.2.50). Catalysed by 6-pyruvoyltetrahydropterin/6-carboxytetrahydropterin synthase: purple.
- Acetate <=> Acetyl-CoA. ATP + Acetate + CoA <=> AMP + Diphosphate + Acetyl-CoA (R00235, EC 6.2.1.1). Catalysed by acetyl-CoA synthetase: AcCoAS (128711232).
- 2-Oxo-3-hydroxy-4-phosphobutanoate <=> O-Phospho-4-hydroxy-L-threonine. O-Phospho-4-hydroxy-L-threonine + 2-Oxoglutarate <=> 2-Oxo-3-hydroxy-4-phosphobutanoate + L-Glutamate (R05085, EC 2.6.1.52). Catalysed by phosphoserine aminotransferase: 128719097.
- Pyridoxine phosphate <=> Pyridoxal phosphate. Pyridoxine phosphate + Oxygen <=> Hydrogen peroxide + Pyridoxal phosphate (R00278, EC 1.4.3.5). Catalysed by pyridoxamine 5'-phosphate oxidase: 128719494.
- Thiamin monophosphate <=> Thiamine. Thiamin monophosphate + H2O <=> Thiamine + Orthophosphate (R02135, EC 3.1.3.1). Catalysed by alkaline phosphatase: 128710161, 128711403, 128711723.
- Thiamine <=> Thiamin diphosphate. ATP + Thiamine <=> AMP + Thiamin diphosphate (R00619, EC 2.7.6.2). Catalysed by thiamine pyrophosphokinase: 128707530.
- L-Tryptophan <=> Tryptamine. L-Tryptophan <=> Tryptamine + CO2 (R00685, EC 4.1.1.105, 4.1.1.28). Catalysed by aromatic-L-amino-acid/L-tryptophan decarboxylase: 128715739.
- 17alpha-Hydroxypregnenolone <=> 17alpha-Hydroxyprogesterone. 17alpha-Hydroxypregnenolone + NAD+ <=> 17alpha-Hydroxyprogesterone + NADH + H+ (R03327, EC 1.1.1.145, 5.3.3.1). Catalysed by 3beta-hydroxy-Delta5-steroid dehydrogenase / steroid Delta-isomerase: 128712767.
- Pregnenolone <=> Progesterone. Pregnenolone + NAD+ <=> Progesterone + NADH + H+ (R02216, EC 1.1.1.145, 5.3.3.1). Catalysed by 3beta-hydroxy-Delta5-steroid dehydrogenase / steroid Delta-isomerase: 128712767.
- L-Threonine <=> 2-Oxobutanoate. L-Threonine <=> 2-Oxobutanoate + Ammonia (R00996, EC 4.3.1.19). Catalysed by threonine dehydratase: 128719476.
- (Gal)1 (GlcNAc)2 (S)2 <=> (Gal)1 (GlcNAc)2 (S)1. G13073 + H2O <=> G13074 + Sulfate (R07808, EC 3.1.6.14). Catalysed by N-acetylglucosamine-6-sulfatase: 128712065.
- L-Tyrosine <=> Tyramine. L-Tyrosine <=> Tyramine + CO2 (R00736, EC 4.1.1.28). Catalysed by aromatic-L-amino-acid/L-tryptophan decarboxylase: 128715739.
- (2R)-3-Sulfolactate <=> 3-Sulfopyruvate. (2R)-3-Sulfolactate + NAD+ <=> 3-Sulfopyruvate + NADH + H+ (R07136, EC 1.1.1.37). Catalysed by malate dehydrogenase: Mdh1; malate dehydrogenase: Mdh2.
- N-Acetylornithine <=> L-Ornithine. N-Acetylornithine + H2O <=> Acetate + L-Ornithine (R00669, EC 3.5.1.14). Catalysed by aminoacylase: 128709514.
- L-Arginine <=> L-Ornithine + Urea. L-Arginine + H2O <=> L-Ornithine + Urea (R00551, EC 3.5.3.1). Catalysed by arginase: arg (128713430).
- L-Aspartate <=> beta-Alanine. L-Aspartate <=> beta-Alanine + CO2 (R00489, EC 4.1.1.15). Catalysed by glutamate decarboxylase: Gad1.
- Acetoacetate <=> (R)-3-Hydroxybutanoate. (R)-3-Hydroxybutanoate + NAD+ <=> Acetoacetate + NADH + H+ (R01361, EC 1.1.1.30). Catalysed by 3-hydroxybutyrate dehydrogenase: 128707405.
- L-Serine <=> Pyruvate. L-Serine <=> Pyruvate + Ammonia (R00220, EC 4.3.1.19). Catalysed by threonine dehydratase: 128719476.
- Spermine <=> 3-Aminopropanal. Spermine + Oxygen + H2O <=> Spermidine + 3-Aminopropanal + Hydrogen peroxide (R09076, EC 1.5.3.16). Catalysed by spermine oxidase: 128707269, 128712554, 128713197.
- 3-Aminopropanal <=> beta-Alanine. 3-Aminopropanal + NAD+ + H2O <=> beta-Alanine + NADH + H+ (R00904, EC 1.2.1.3, 1.2.1.5). Catalysed by aldehyde dehydrogenase (NAD+): 128709348, 128715471; aldehyde dehydrogenase (NAD(P)+): Aldh-III (128712685); aldehyde dehydrogenase family 7 member A1: Aldh7A1.
- N-Acetyl-alpha-D-galactosamine 1-phosphate <=> UDP-N-acetyl-D-galactosamine. UTP + N-Acetyl-alpha-D-galactosamine 1-phosphate <=> Diphosphate + UDP-N-acetyl-D-galactosamine (R10183, EC 2.7.7.83). Catalysed by UDP-N-acetylglucosamine/UDP-N-acetylgalactosamine diphosphorylase: mmy.
- Sulfate <=> Adenylyl sulfate. ATP + Sulfate <=> Diphosphate + Adenylyl sulfate (R00529, EC 2.7.7.4). Catalysed by 3'-phosphoadenosine 5'-phosphosulfate synthase: Papss (128715220).
- Adenylyl sulfate <=> 3'-Phosphoadenylyl sulfate. ATP + Adenylyl sulfate <=> ADP + 3'-Phosphoadenylyl sulfate (R00509, EC 2.7.1.25). Catalysed by 3'-phosphoadenosine 5'-phosphosulfate synthase: Papss.
- 2,5-Dioxopentanoate <=> 2-Oxoglutarate. 2,5-Dioxopentanoate + NADP+ + H2O <=> 2-Oxoglutarate + NADPH + H+ (R00264, EC 1.2.1.3). Catalysed by aldehyde dehydrogenase (NAD+): 128709348, 128715471.
- L-Ornithine <=> L-Glutamate 5-semialdehyde. L-Ornithine + 2-Oxoglutarate <=> L-Glutamate 5-semialdehyde + L-Glutamate (R00667, EC 2.6.1.13). Catalysed by ornithine--oxo-acid transaminase: Oat (128711133).
- Phenylpyruvate <=> L-Phenylalanine. L-Phenylalanine + 2-Oxoglutarate <=> Phenylpyruvate + L-Glutamate (R00694, EC 2.6.1.1, 2.6.1.5). Catalysed by tyrosine aminotransferase: Tat; aspartate aminotransferase, cytoplasmic: Got1; aspartate aminotransferase, mitochondrial: Got2.
- Dihydrolipoylprotein <=> Enzyme N6-(dihydrolipoyl)lysine. Dihydrolipoylprotein + Lipoyl-carrier protein E2 <=> Glycine cleavage system H + Enzyme N6-(dihydrolipoyl)lysine (R12432, EC 2.3.1.204). Catalysed by lipoyltransferase 1: Lipt1.
- Sarcosine <=> Glycine. Sarcosine + Tetrahydrofolate + Electron-transferring flavoprotein <=> Glycine + 5,10-Methylenetetrahydrofolate + Reduced electron-transferring flavoprotein (R00611, EC 1.5.8.3). Catalysed by sarcosine dehydrogenase: Sardh (128711887).
- D-Mannose 6-phosphate <=> 3-Deoxy-D-glycero-D-galacto-non-2-ulopyranosonate 9-phosphate. Phosphoenolpyruvate + D-Mannose 6-phosphate + H2O <=> 3-Deoxy-D-glycero-D-galacto-non-2-ulopyranosonate 9-phosphate + Orthophosphate (R11439, EC 2.5.1.132). Catalysed by sialic acid synthase: NANS.
- 3-Deoxy-D-glycero-D-galacto-non-2-ulopyranosonate <=> CMP-3-deoxy-D-glycero-D-galacto-non-2-ulopyranosonate. CTP + 3-Deoxy-D-glycero-D-galacto-non-2-ulopyranosonate <=> Diphosphate + CMP-3-deoxy-D-glycero-D-galacto-non-2-ulopyranosonate (R11441, EC 2.7.7.92). Catalysed by N-acylneuraminate/3-deoxy-D-glycero-D-galacto-nononate cytidylyltransferase: Csas.
- UDP-glucuronate <=> UDP-D-xylose. UDP-glucuronate <=> UDP-D-xylose + CO2 (R01384, EC 4.1.1.35). Catalysed by UDP-glucuronate decarboxylase: Uxs (128709606).
- myo-Inositol <=> D-Glucuronate. myo-Inositol + Oxygen <=> D-Glucuronate + H2O (R01184, EC 1.13.99.1). Catalysed by inositol oxygenase: 128707042.
- N-Acetyl-D-glucosamine <=> N-Acetyl-D-glucosamine 6-phosphate. ATP + N-Acetyl-D-glucosamine <=> ADP + N-Acetyl-D-glucosamine 6-phosphate (R01201, EC 2.7.1.59). Catalysed by N-acetylglucosamine kinase: 128709163.
- N-Acylsphingosine <=> Glucosylceramide. UDP-glucose + N-Acylsphingosine <=> UDP + Glucosylceramide (R01497, EC 2.4.1.80). Catalysed by ceramide glucosyltransferase: GlcT (128708423).
- Betaine aldehyde <=> Betaine. Betaine aldehyde + NAD+ + H2O <=> Betaine + NADH + 2 H+ (R02565, EC 1.2.1.8). Catalysed by aldehyde dehydrogenase family 7 member A1: Aldh7A1.
- Betaine aldehyde <=> Betaine. Betaine aldehyde + NADP+ + H2O <=> Betaine + NADPH + 2 H+ (R02566, EC 1.2.1.8). Catalysed by aldehyde dehydrogenase family 7 member A1: Aldh7A1.
- Lactosylceramide <=> Globotriaosylceramide. UDP-D-galactose + Lactosylceramide <=> UDP + Globotriaosylceramide (R05960, EC 2.4.1.228). Catalysed by lactosylceramide 4-alpha-galactosyltransferase: 128713670.
- Hexadecanoic acid <=> Palmitoyl-CoA. ATP + Hexadecanoic acid + CoA <=> AMP + Palmitoyl-CoA + Diphosphate (R01280, EC 6.2.1.3). Catalysed by long-chain-fatty-acid---CoA ligase: Acsl (128709668), 128709969; long-chain-fatty-acid---CoA ligase: bgm (128711662).
- Ubiquinone + NADH + H+ => Ubiquinol + NAD+. Ubiquinone + NADH + H+ + 4 H+ <=> Ubiquinol + NAD+ + 4 H+ (R11945, EC 7.1.1.2). Catalysed by NADH-ubiquinone oxidoreductase chain 1: ND1 (73620830); NADH-ubiquinone oxidoreductase chain 3: ND3 (73620814); NADH-ubiquinone oxidoreductase chain 4: ND4 (73620823); NADH-ubiquinone oxidoreductase chain 4L: ND4L (73620824); NADH-ubiquinone oxidoreductase chain 5: ND5 (73620821); NADH-ubiquinone oxidoreductase chain 6: ND6 (73620827); NADH dehydrogenase (ubiquinone) Fe-S protein 1: ND-75 (128709750); NADH dehydrogenase (ubiquinone) Fe-S protein 3: ND-30 (128711678); NADH dehydrogenase (ubiquinone) Fe-S protein 8: ND-23 (128719111); NADH dehydrogenase (ubiquinone) flavoprotein 1: ND-51 (128710800); NADH dehydrogenase (ubiquinone) flavoprotein 2: ND-24 (128710150).
- Ubiquinone + Succinate <=> Ubiquinol + Fumarate (R13223, EC 1.3.5.1). Catalysed by succinate dehydrogenase (ubiquinone) flavoprotein subunit: SdhA; succinate dehydrogenase (ubiquinone) iron-sulfur subunit: SdhB.
- D-Ribose 5-phosphate <=> 5-Phospho-alpha-D-ribose 1-diphosphate. ATP + D-Ribose 5-phosphate <=> AMP + 5-Phospho-alpha-D-ribose 1-diphosphate (R01049, EC 2.7.6.1). Catalysed by ribose-phosphate pyrophosphokinase: Prps (128713911).
- (Glc)3 (GlcNAc)2 (Man)9 (PP-Dol)1 + Protein asparagine <=> Dolichyl diphosphate + (Glc)3 (GlcNAc)2 (Man)9 (Asn)1. Protein asparagine + G00008 <=> Dolichyl diphosphate + G00009 (R05976, EC 2.4.99.18). Catalysed by dolichyl-diphosphooligosaccharide---protein glycosyltransferase subunit 1 (ribophorin I): 128711993; dolichyl-diphosphooligosaccharide---protein glycosyltransferase subunit 2 (ribophorin II): OstDelta (128716002); dolichyl-diphosphooligosaccharide---protein glycosyltransferase subunit DAD1/OST2: Dad1 (128712104); dolichyl-diphosphooligosaccharide---protein glycosyltransferase subunit DDOST/WBP1: Ost48 (128711344).
- ADP + Orthophosphate <=> ATP + H2O. ATP + H2O <=> ADP + Orthophosphate (R00086, EC 3.6.1.15). Catalysed by nucleoside-triphosphatase: 128714836.
- Malonyl-[acyl-carrier protein] + Hexadecanoyl-[acp] <=> 3-Oxostearoyl-[acp]. Hexadecanoyl-[acp] + Malonyl-[acyl-carrier protein] <=> 3-Oxostearoyl-[acp] + Acyl-carrier protein + CO2 (R07762, EC 2.3.1.179, 2.3.1.199). Catalysed by 3-oxoacyl-[acyl-carrier-protein] synthase II: 128719935; elongation of very long chain fatty acids protein 6: Baldspot (128716357).
- Tetradecanoyl-[acp] <=> Tetradecanoic acid. Tetradecanoyl-[acp] + H2O <=> Acyl-carrier protein + Tetradecanoic acid (R08159, EC 3.1.2.14). Catalysed by fatty acid synthase, animal type: FASN3, 128710832, 128711434.
- Hexadecanoyl-[acp] <=> Hexadecanoic acid. Hexadecanoyl-[acp] + H2O <=> Acyl-carrier protein + Hexadecanoic acid (R01706, EC 2.3.1.85). Catalysed by fatty acid synthase, animal type: FASN3, 128710832, 128711434.
- Palmitoyl-CoA + Retinol <=> CoA + Retinyl palmitate (R02367, EC 2.3.1.76). Catalysed by diacylglycerol O-acyltransferase 1: mdy.
- Retinol <=> Retinal. Retinol + NAD+ <=> Retinal + NADH + H+ (R02124, EC 1.1.1.1). Catalysed by S-(hydroxymethyl)glutathione dehydrogenase / alcohol dehydrogenase: Fdh (128710367).
- Links Retinol and Retinyl ester. Acyl-CoA + Retinol <=> CoA + Retinyl ester (R02366, EC 2.3.1.76). Catalysed by diacylglycerol O-acyltransferase 1: mdy.
- 11-cis-Retinol <=> 11-cis-Retinyl palmitate. Palmitoyl-CoA + 11-cis-Retinol <=> CoA + 11-cis-Retinyl palmitate (R08381, EC 2.3.1.76). Catalysed by diacylglycerol O-acyltransferase 1: mdy.
- Retinol <=> Retinal. Retinol + NADP+ <=> Retinal + NADPH + H+ (R08379, EC 1.1.1.300). Catalysed by dehydrogenase/reductase SDR family member 4: Dhrs4 (128715992); retinol dehydrogenase 13: 128716099.
- CoA <=> Acyl-carrier protein. CoA + Apo-[acyl-carrier protein] <=> Adenosine 3',5'-bisphosphate + Acyl-carrier protein (R01625, EC 2.7.8.-). Catalysed by 4'-phosphopantetheinyl transferase: 128716281.
- Malonyl-CoA <=> Very-long-chain 3-oxoacyl-CoA. Very-long-chain acyl-CoA + Malonyl-CoA <=> Very-long-chain 3-oxoacyl-CoA + CO2 + CoA (R10825, EC 2.3.1.199). Catalysed by elongation of very long chain fatty acids protein 6: Baldspot; elongation of very long chain fatty acids protein 1: 128716234; elongation of very long chain fatty acids protein 4: 128716233.
- Acetoacetyl-CoA <=> Acetoacetate. Succinyl-CoA + Acetoacetate <=> Succinate + Acetoacetyl-CoA (R00410, EC 2.8.3.5). Catalysed by 3-oxoacid CoA-transferase: SCOT (128713353).
- Cholesterol <=> 7-Dehydrocholesterol. Cholesterol + Oxygen + NADH + H+ <=> 7-Dehydrocholesterol + NAD+ + 2 H2O (R11007, EC 1.14.19.21). Catalysed by cholesterol 7-desaturase: nvd (128709828).
- Cholesterol <=> 7-Dehydrocholesterol. Cholesterol + Oxygen + NADPH + H+ <=> 7-Dehydrocholesterol + NADP+ + 2 H2O (R11008, EC 1.14.19.21). Catalysed by cholesterol 7-desaturase: nvd.
- Carnosine <=> beta-Alanyl-N(pi)-methyl-L-histidine. S-Adenosyl-L-methionine + Carnosine <=> S-Adenosyl-L-homocysteine + beta-Alanyl-N(pi)-methyl-L-histidine (R02144, EC 2.1.1.22). Catalysed by carnosine N-methyltransferase: 128713585.
- beta-Alanine <=> Carnosine. Carnosine + H2O <=> beta-Alanine + L-Histidine (R01166, EC 3.4.13.18). Catalysed by cytosolic nonspecific dipeptidase: Cndp2 (128713280).
- 3-Oxopropanoate <=> beta-Alanine. beta-Alanine + 2-Oxoglutarate <=> 3-Oxopropanoate + L-Glutamate (R00908, EC 2.6.1.19). Catalysed by 4-aminobutyrate aminotransferase / (S)-3-amino-2-methylpropionate transaminase: Gabat.
- Methylmalonate <=> (R)-Methylmalonyl-CoA. Methylmalonate + CoA + ATP <=> (R)-Methylmalonyl-CoA + AMP + Diphosphate (R03383, EC 6.2.1.-). Catalysed by malonyl-CoA/methylmalonyl-CoA synthetase: Acsf3 (128707073).
- Propanoyl-CoA <=> 2-Methylacetoacetyl-CoA. Propanoyl-CoA + Acetyl-CoA <=> CoA + 2-Methylacetoacetyl-CoA (R00927, EC 2.3.1.16). Catalysed by acetyl-CoA acyltransferase 2: yip2; acetyl-CoA acyltransferase: Mtpbeta.
- Propanoyl-CoA <=> Enzyme N6-(S-propyldihydrolipoyl)lysine. Propanoyl-CoA + Enzyme N6-(dihydrolipoyl)lysine <=> CoA + Enzyme N6-(S-propyldihydrolipoyl)lysine (R10998, EC 2.3.1.168). Catalysed by 2-oxoisovalerate dehydrogenase E2 component (dihydrolipoyl transacylase): Dbct.
- L-Glutamate <=> L-Glutamine. L-Glutamine + H2O <=> L-Glutamate + Ammonia (R00256, EC 3.5.1.2, 6.3.5.5). Catalysed by glutaminase: GLS (128709438); carbamoyl-phosphate synthase / aspartate carbamoyltransferase / dihydroorotase: rudimentary.
- 2-Oxoglutaramate <=> 2-Oxoglutarate. 2-Oxoglutaramate + H2O <=> 2-Oxoglutarate + Ammonia (R00269, EC 3.5.1.3). Catalysed by omega-amidase: 128708440, 128709315.
- 2-Oxoglutarate <=> L-Glutamate. 2 L-Glutamate + NAD+ <=> L-Glutamine + 2-Oxoglutarate + NADH + H+ (R00093, EC 1.4.1.14). Catalysed by glutamate synthase (NADH): 128715510.
- L-Glutamate <=> (S)-1-Pyrroline-5-carboxylate. (S)-1-Pyrroline-5-carboxylate + NAD+ + 2 H2O <=> L-Glutamate + NADH + H+ (R00707, EC 1.2.1.88). Catalysed by 1-pyrroline-5-carboxylate dehydrogenase: P5CDh1.
- Glycine + 2-Oxoglutarate <=> Glyoxylate + L-Glutamate. Glycine + H2O + Oxygen <=> Glyoxylate + Ammonia + Hydrogen peroxide (R00366, EC 1.4.3.3). Catalysed by D-amino-acid oxidase: 128708976.
- (4R)-4-Hydroxy-2-oxoglutarate <=> L-erythro-4-Hydroxyglutamate. L-erythro-4-Hydroxyglutamate + 2-Oxoglutarate <=> (4R)-4-Hydroxy-2-oxoglutarate + L-Glutamate (R05052, EC 2.6.1.1). Catalysed by aspartate aminotransferase, cytoplasmic: Got1; aspartate aminotransferase, mitochondrial: Got2.
- L-erythro-4-Hydroxyglutamate <=> L-1-Pyrroline-3-hydroxy-5-carboxylate. L-1-Pyrroline-3-hydroxy-5-carboxylate + NAD+ + 2 H2O <=> L-erythro-4-Hydroxyglutamate + NADH + H+ (R04444, EC 1.2.1.88). Catalysed by 1-pyrroline-5-carboxylate dehydrogenase: P5CDh1.
- L-erythro-4-Hydroxyglutamate <=> L-1-Pyrroline-3-hydroxy-5-carboxylate. L-1-Pyrroline-3-hydroxy-5-carboxylate + NADP+ + 2 H2O <=> L-erythro-4-Hydroxyglutamate + NADPH + H+ (R04445, EC 1.2.1.88). Catalysed by 1-pyrroline-5-carboxylate dehydrogenase: P5CDh1.
- L-erythro-4-Hydroxyglutamate <=> L-4-Hydroxyglutamate semialdehyde. L-erythro-4-Hydroxyglutamate + NADH + H+ <=> L-4-Hydroxyglutamate semialdehyde + NAD+ + H2O (R05051, EC 1.2.1.88). Catalysed by 1-pyrroline-5-carboxylate dehydrogenase: P5CDh1.
- Pyridoxine <=> Pyridoxine phosphate. ATP + Pyridoxine <=> ADP + Pyridoxine phosphate (R01909, EC 2.7.1.35). Catalysed by pyridoxine kinase: 128712170.
- Pyridoxine <=> Pyridoxine phosphate. Pyridoxine + Orthophosphate <=> Pyridoxine phosphate + H2O (R01911, EC 3.1.3.74). Catalysed by pyridoxal phosphate phosphatase PHOSPHO2: 128707369.
- Hydroxypyruvate <=> 2-Hydroxy-3-oxopropanoate (R01394, EC 5.3.1.22). Catalysed by hydroxypyruvate isomerase: Gip (128719930).
- Glycine <=> L-2-Amino-3-oxobutanoic acid. Acetyl-CoA + Glycine <=> CoA + L-2-Amino-3-oxobutanoic acid (R00371, EC 2.3.1.29). Catalysed by glycine C-acetyltransferase: Gcat (128714006).
- Glycine <=> L-Threonine. L-Threonine <=> Glycine + Acetaldehyde (R00751, EC 4.1.2.48). Catalysed by threonine aldolase: 128709820.
- L-Threonine <=> L-2-Amino-3-oxobutanoic acid. L-Threonine + NAD+ <=> L-2-Amino-3-oxobutanoic acid + NADH + H+ (R01465, EC 1.1.1.103). Catalysed by threonine 3-dehydrogenase: Tdh (128706968).
- D-Aspartate <=> Oxaloacetate. D-Aspartate + H2O + Oxygen <=> Oxaloacetate + Ammonia + Hydrogen peroxide (R00359, EC 1.4.3.1). Catalysed by D-aspartate oxidase: Daao1 (128713675).
- Acetate <=> Acetyl adenylate. ATP + Acetate <=> Diphosphate + Acetyl adenylate (R00316, EC 6.2.1.1). Catalysed by acetyl-CoA synthetase: AcCoAS.
- Acetyl adenylate <=> Acetyl-CoA. Acetyl adenylate + CoA <=> AMP + Acetyl-CoA (R00236, EC 6.2.1.1). Catalysed by acetyl-CoA synthetase: AcCoAS.
- Acetaldehyde <=> Acetate. Acetaldehyde + NAD+ + H2O <=> Acetate + NADH + H+ (R00710, EC 1.2.1.3). Catalysed by aldehyde dehydrogenase (NAD+): 128709348, 128715471; aldehyde dehydrogenase family 7 member A1: Aldh7A1.
- Acetaldehyde <=> Acetate. Acetaldehyde + NADP+ + H2O <=> Acetate + NADPH + H+ (R00711, EC 1.2.1.5). Catalysed by aldehyde dehydrogenase (NAD(P)+): Aldh-III.
- Pyruvate <=> Acetyl-CoA. Pyruvate + CoA + NAD+ <=> Acetyl-CoA + CO2 + NADH + H+ (R00209, EC 1.2.1.104). Catalysed by pyruvate dehydrogenase E1 component subunit alpha: 128715485; pyruvate dehydrogenase E1 component subunit beta: Pdhb (128715209); dihydrolipoyl dehydrogenase: 128708408; pyruvate dehydrogenase E2 component (dihydrolipoyllysine-residue acetyltransferase): muc (128715909).
- Pyruvate <=> (S)-Lactate. (S)-Lactate + NAD+ <=> Pyruvate + NADH + H+ (R00703, EC 1.1.1.27). Catalysed by L-lactate dehydrogenase: 128716161.
- Pyruvate <=> L-Cysteine. L-Cysteine + H2O <=> Hydrogen sulfide + Pyruvate + Ammonia (R00782, EC 4.4.1.1, 4.4.1.13). Catalysed by kynurenine---oxoglutarate transaminase / cysteine-S-conjugate beta-lyase / glutamine---phenylpyruvate transaminase: Kyat; cystathionine gamma-lyase: Cth.
- L-Cystine <=> Thiocysteine. L-Cystine + H2O <=> Pyruvate + Ammonia + Thiocysteine (R02408, EC 4.4.1.1, 4.4.1.13). Catalysed by kynurenine---oxoglutarate transaminase / cysteine-S-conjugate beta-lyase / glutamine---phenylpyruvate transaminase: Kyat; cystathionine gamma-lyase: Cth.
- L-Cysteate <=> 3-Sulfopyruvate. L-Cysteate + 2-Oxoglutarate <=> 3-Sulfopyruvate + L-Glutamate (R02433, EC 2.6.1.1). Catalysed by aspartate aminotransferase, cytoplasmic: Got1; aspartate aminotransferase, mitochondrial: Got2.
- 3-Sulfinylpyruvate <=> 3-Sulfino-L-alanine. 3-Sulfino-L-alanine + 2-Oxoglutarate <=> 3-Sulfinylpyruvate + L-Glutamate (R02619, EC 2.6.1.1). Catalysed by aspartate aminotransferase, cytoplasmic: Got1; aspartate aminotransferase, mitochondrial: Got2.
- 3-Sulfino-L-alanine <=> L-Cysteine. L-Cysteine + Oxygen <=> 3-Sulfino-L-alanine (R00893, EC 1.13.11.20). Catalysed by cysteine dioxygenase: 128712223.
- L-Cysteine + [Enzyme]-cysteine <=> [Enzyme]-S-sulfanylcysteine. [Enzyme]-cysteine + L-Cysteine <=> [Enzyme]-S-sulfanylcysteine + L-Alanine (R07460, EC 2.8.1.7). Catalysed by cysteine desulfurase: Nfs1 (128715700).
- 3-Sulfino-L-alanine <=> Hypotaurine. 3-Sulfino-L-alanine <=> Hypotaurine + CO2 (R02466, EC 4.1.1.15). Catalysed by glutamate decarboxylase: Gad1.
- Taurine <=> L-Cysteate. L-Cysteate <=> Taurine + CO2 (R01682, EC 4.1.1.15). Catalysed by glutamate decarboxylase: Gad1.
- Mercaptopyruvate <=> L-Cysteine. L-Cysteine + 2-Oxoglutarate <=> Mercaptopyruvate + Glutamate (R00896, EC 2.6.1.1). Catalysed by aspartate aminotransferase, cytoplasmic: Got1; aspartate aminotransferase, mitochondrial: Got2.
- Phosphoenolpyruvate <=> Pyruvate. Nucleoside triphosphate + Pyruvate <=> NDP + Phosphoenolpyruvate (R02320, EC 2.7.1.40). Catalysed by pyruvate kinase: 128718130.
- 2-Oxoglutarate <=> Succinyl-CoA. 2-Oxoglutarate + CoA + NAD+ <=> Succinyl-CoA + CO2 + NADH + H+ (R08549, EC 1.2.1.105). Catalysed by 2-oxoglutarate dehydrogenase E1 component: Nc73EF; dihydrolipoyl dehydrogenase: 128708408; 2-oxoglutarate dehydrogenase E2 component (dihydrolipoamide succinyltransferase): 128719444.
- D-Glutamate <=> D-Glutamine. D-Glutamine + H2O <=> D-Glutamate + Ammonia (R01579, EC 3.5.1.2). Catalysed by glutaminase: GLS.
- 2-Methylpropanoyl-CoA <=> 2-Methylprop-2-enoyl-CoA. 2-Methylpropanoyl-CoA + Acceptor <=> 2-Methylprop-2-enoyl-CoA + Reduced acceptor (R02661, EC 1.3.8.1, 1.3.8.5, 1.3.8.7). Catalysed by butyryl-CoA dehydrogenase: Arc42; acyl-CoA dehydrogenase: Mcad; short-chain 2-methylacyl-CoA dehydrogenase: 128714085.
- 2-Methylprop-2-enoyl-CoA <=> (S)-3-Hydroxyisobutyryl-CoA. 2-Methylprop-2-enoyl-CoA + H2O <=> (S)-3-Hydroxyisobutyryl-CoA (R04224, EC 4.2.1.17). Catalysed by enoyl-CoA hydratase: Echs1; enoyl-CoA hydratase / long-chain 3-hydroxyacyl-CoA dehydrogenase: Mtpalpha.
- (S)-3-Hydroxyisobutyryl-CoA <=> (S)-3-Hydroxyisobutyrate. (S)-3-Hydroxyisobutyryl-CoA + H2O <=> CoA + (S)-3-Hydroxyisobutyrate (R05064, EC 3.1.2.4). Catalysed by 3-hydroxyisobutyryl-CoA hydrolase: Hibch.
- (S)-3-Hydroxyisobutyrate <=> (S)-Methylmalonate semialdehyde. (S)-3-Hydroxyisobutyrate + NAD+ <=> (S)-Methylmalonate semialdehyde + NADH + H+ (R05066, EC 1.1.1.31). Catalysed by 3-hydroxyisobutyrate/3-hydroxypropionate dehydrogenase: 128711109.
- (S)-Methylmalonate semialdehyde <=> Propanoyl-CoA. (S)-Methylmalonate semialdehyde + CoA + NAD+ <=> Propanoyl-CoA + CO2 + NADH + H+ (R00935, EC 1.2.1.27). Catalysed by malonate-semialdehyde dehydrogenase (acetylating) / methylmalonate-semialdehyde dehydrogenase: 128709924.
- (S)-Methylmalonate semialdehyde <=> Methylmalonate. (S)-Methylmalonate semialdehyde + NAD+ + H2O <=> Methylmalonate + NADH + H+ (R03869, EC 1.2.1.3). Catalysed by aldehyde dehydrogenase (NAD+): 128709348, 128715471; aldehyde dehydrogenase family 7 member A1: Aldh7A1.
- (S)-Methylmalonate semialdehyde <=> L-3-Aminoisobutanoate. L-3-Aminoisobutanoate + 2-Oxoglutarate <=> (S)-Methylmalonate semialdehyde + L-Glutamate (R04188, EC 2.6.1.22). Catalysed by 4-aminobutyrate aminotransferase / (S)-3-amino-2-methylpropionate transaminase: Gabat.
- 2-Methylpropanoyl-CoA <=> [Dihydrolipoyllysine-residue (2-methylpropanoyl)transferase] S-(2-methylpropanoyl)dihydrolipoyllysine. 2-Methylpropanoyl-CoA + Enzyme N6-(dihydrolipoyl)lysine <=> CoA + [Dihydrolipoyllysine-residue (2-methylpropanoyl)transferase] S-(2-methylpropanoyl)dihydrolipoyllysine (R02662, EC 2.3.1.168). Catalysed by 2-oxoisovalerate dehydrogenase E2 component (dihydrolipoyl transacylase): Dbct.
- (9Z,12Z,15Z)-Octadecatrienoic acid <=> Phosphatidylcholine. Phosphatidylcholine + H2O <=> 1-Acyl-sn-glycero-3-phosphocholine + (9Z,12Z,15Z)-Octadecatrienoic acid (R07859, EC 3.1.1.4). Catalysed by calcium-independent phospholipase A2: iPLA2-VIA (128715952).
- Phosphatidylcholine <=> Phosphatidate. Phosphatidylcholine + H2O <=> Phosphatidate + Choline (R01310, EC 3.1.4.4). Catalysed by phospholipase D1/2: Pld (128709967); phospholipase D3/4: 128707907.
- Phosphatidylcholine <=> Phosphatidylserine. Phosphatidylcholine + L-Serine <=> Phosphatidylserine + Choline (R07377). Catalysed by phosphatidylserine synthase 1: l(3)77CDf (128707264).
- Phenylacetic acid <=> Phenylacetaldehyde. Phenylacetaldehyde + NAD+ + H2O <=> Phenylacetic acid + NADH + H+ (R02536, EC 1.2.1.5). Catalysed by aldehyde dehydrogenase (NAD(P)+): Aldh-III.
- Phenylacetic acid <=> Phenylacetaldehyde. Phenylacetaldehyde + NADP+ + H2O <=> Phenylacetic acid + NADPH + H+ (R02537, EC 1.2.1.5). Catalysed by aldehyde dehydrogenase (NAD(P)+): Aldh-III.
- 3-Fumarylpyruvate <=> Fumarate + Pyruvate. 3-Fumarylpyruvate + H2O <=> Fumarate + Pyruvate (R01085, EC 3.7.1.5). Catalysed by acylpyruvate hydrolase: 128719236.
- L-Phenylalanine <=> Phenethylamine. L-Phenylalanine <=> Phenethylamine + CO2 (R00699, EC 4.1.1.28). Catalysed by aromatic-L-amino-acid/L-tryptophan decarboxylase: 128715739.
- L-Phenylalanine <=> L-Tyrosine. Tetrahydrobiopterin + L-Phenylalanine + Oxygen <=> Dihydrobiopterin + L-Tyrosine + H2O (R01795, EC 1.14.16.1). Catalysed by phenylalanine-4-hydroxylase: 128713935.
- 4-Hydroxyphenylacetaldehyde <=> 4-Hydroxyphenylacetate. 4-Hydroxyphenylacetaldehyde + NAD+ + H2O <=> 4-Hydroxyphenylacetate + NADH + H+ (R02695, EC 1.2.1.5). Catalysed by aldehyde dehydrogenase (NAD(P)+): Aldh-III.
- 4-Hydroxyphenylacetaldehyde <=> 4-Hydroxyphenylacetate. 4-Hydroxyphenylacetaldehyde + NADP+ + H2O <=> 4-Hydroxyphenylacetate + NADPH + H+ (R02697, EC 1.2.1.5). Catalysed by aldehyde dehydrogenase (NAD(P)+): Aldh-III.
- Caffeate <=> Caffeoyl-CoA. ATP + Caffeate + CoA <=> AMP + Diphosphate + Caffeoyl-CoA (R01943, EC 6.2.1.12). Catalysed by 4-coumarate--CoA ligase: 128708414, 128710071.
- Ferulate <=> Feruloyl-CoA. ATP + Ferulate + CoA <=> AMP + Diphosphate + Feruloyl-CoA (R02194, EC 6.2.1.12). Catalysed by 4-coumarate--CoA ligase: 128708414, 128710071.
- Sinapate <=> Sinapoyl-CoA. ATP + Sinapate + CoA <=> AMP + Diphosphate + Sinapoyl-CoA (R02221, EC 6.2.1.12). Catalysed by 4-coumarate--CoA ligase: 128708414, 128710071.
- 5-Hydroxyferulic acid <=> 5-Hydroxyferuloyl-CoA. 5-Hydroxyferulic acid + CoA + ATP <=> 5-Hydroxyferuloyl-CoA + AMP + Diphosphate (R06583, EC 6.2.1.12). Catalysed by 4-coumarate--CoA ligase: 128708414, 128710071.
- 4-Coumaryl alcohol <=> p-Hydroxyphenyl lignin (R04007, EC 1.11.1.7). Catalysed by peroxidase: 128707722; peroxiredoxin 6: Prx6a (128716262).
- Coniferyl alcohol <=> Guaiacyl lignin (R02596, EC 1.11.1.7). Catalysed by peroxidase: 128707722; peroxiredoxin 6: Prx6a.
- Sinapyl alcohol <=> Syringyl lignin (R03919, EC 1.11.1.7). Catalysed by peroxidase: 128707722; peroxiredoxin 6: Prx6a.
- 2,3-Bisphospho-D-glycerate <=> 2-Phospho-D-glycerate. 2,3-Bisphospho-D-glycerate + H2O <=> 2-Phospho-D-glycerate + Orthophosphate (R09532, EC 3.1.3.80). Catalysed by multiple inositol-polyphosphate phosphatase / 2,3-bisphosphoglycerate 3-phosphatase: Mipp2 (128708975).
- D-Ribulose 5-phosphate <=> D-Ribulose. ATP + D-Ribulose <=> ADP + D-Ribulose 5-phosphate (R01526, EC 2.7.1.47). Catalysed by D-ribulokinase: 128714278.
- GMP <=> GDP. GDP + H2O <=> GMP + Orthophosphate (R00328, EC 3.6.1.6). Catalysed by ectonucleoside triphosphate diphosphohydrolase 5/6: NTPase (128715744); soluble calcium-activated nucleotidase 1: 128719825.
- Guanosine 3'-diphosphate 5'-triphosphate <=> Guanosine 3',5'-bis(diphosphate). Guanosine 3'-diphosphate 5'-triphosphate + H2O <=> Guanosine 3',5'-bis(diphosphate) + Orthophosphate (R03409, EC 3.6.1.11). Catalysed by exopolyphosphatase: pn (128708245).
- Guanosine 3',5'-bis(diphosphate) <=> GDP. Guanosine 3',5'-bis(diphosphate) + H2O <=> GDP + Diphosphate (R00336, EC 3.1.7.2). Catalysed by guanosine-3',5'-bis(diphosphate) 3'-pyrophosphohydrolase: Mesh1 (128718131).
- GDP <=> GTP. GTP + Pyruvate <=> GDP + Phosphoenolpyruvate (R00430, EC 2.7.1.40). Catalysed by pyruvate kinase: 128718130.
- GTP <=> 3',5'-Cyclic GMP. GTP <=> 3',5'-Cyclic GMP + Diphosphate (R00434, EC 4.6.1.1, 4.6.1.2). Catalysed by adenylate cyclase: ACXD (128716258); adenylate cyclase 1: rut (128712219); adenylate cyclase 2: Adcy2 (128709005); adenylate cyclase 3: Ac3 (128716363); adenylate cyclase 8: Adcy8 (128709369); adenylate cyclase 9: Ac13E (128719452); guanylate cyclase soluble subunit alpha: Gycalpha99B (128706805); guanylate cyclase soluble subunit beta: Gycbeta100B (128719683); guanylate cyclase 2D/E: 128718119; guanylate cyclase 2F: 128709938.
- 3',5'-Cyclic GMP <=> GMP. 3',5'-Cyclic GMP + H2O <=> GMP (R01234, EC 3.1.4.17, 3.1.4.35). Catalysed by dual 3',5'-cyclic-AMP and -GMP phosphodiesterase 11: 128711038; calcium/calmodulin-dependent 3',5'-cyclic nucleotide phosphodiesterase: 128712512; retinal rod rhodopsin-sensitive cGMP 3',5'-cyclic phosphodiesterase subunit delta: PrBP (128707002); high affinity cGMP-specific 3',5'-cyclic phosphodiesterase 9: 128719362; cGMP-specific 3',5'-cyclic phosphodiesterase, invertebrate: 128710400; cGMP-dependent 3',5'-cyclic phosphodiesterase: 128715114.
- Xanthosine 5'-phosphate <=> Xanthosine. Xanthosine 5'-phosphate + H2O <=> Xanthosine + Orthophosphate (R02719, EC 3.1.3.5). Catalysed by 5'-nucleotidase: 128719834.
- Xanthosine <=> Xanthine. Xanthosine + Orthophosphate <=> Xanthine + alpha-D-Ribose 1-phosphate (R02297, EC 2.4.2.1). Catalysed by purine-nucleoside phosphorylase: 128712972.
- 1,7-Dimethylxanthine <=> 1,7-Dimethyluric acid. 1,7-Dimethylxanthine + Oxygen + H2O <=> 1,7-Dimethyluric acid + Hydrogen peroxide (R07977, EC 1.17.3.2). Catalysed by xanthine dehydrogenase/oxidase: 128711358, 128711911, 128712026, 128713153, 128713418.
- dGTP <=> dGMP. dGTP + H2O <=> dGMP + Diphosphate (R01855, EC 3.6.1.-). Catalysed by XTP/dITP diphosphohydrolase: 128713728.
- Deoxyguanosine <=> dGMP. ATP + Deoxyguanosine <=> ADP + dGMP (R01967, EC 2.7.1.145). Catalysed by deoxynucleoside kinase: 128719419.
- Deoxyguanosine <=> dGMP. dGMP + H2O <=> Deoxyguanosine + Orthophosphate (R01968, EC 3.1.3.5, 3.1.3.89). Catalysed by 5'-deoxynucleotidase: 128713680; 5'-nucleotidase: 128719834.
- Deoxyguanosine <=> Guanine. Deoxyguanosine + Orthophosphate <=> Guanine + 2-Deoxy-D-ribose 1-phosphate (R01969, EC 2.4.2.1). Catalysed by purine-nucleoside phosphorylase: 128712972.
- Dihydrofolate <=> Folate. Dihydrofolate + NAD+ <=> Folate + NADH + H+ (R02235, EC 1.5.1.3). Catalysed by dihydrofolate reductase: Dhfr.
- Folate <=> Tetrahydrofolate. Tetrahydrofolate + 2 NAD+ <=> Folate + 2 NADH + 2 H+ (R00937, EC 1.5.1.3). Catalysed by dihydrofolate reductase: Dhfr.
- Tetrahydrofolate <=> 10-Formyltetrahydrofolate. 10-Formyltetrahydrofolate + NADP+ + H2O <=> Tetrahydrofolate + CO2 + NADPH + H+ (R00941, EC 1.5.1.6). Catalysed by formyltetrahydrofolate dehydrogenase: 128713700.
- Folinic acid <=> 5,10-Methenyltetrahydrofolate. ATP + Folinic acid + H+ <=> ADP + Orthophosphate + 5,10-Methenyltetrahydrofolate (R02301, EC 6.3.3.2). Catalysed by 5-formyltetrahydrofolate cyclo-ligase: Mthfs (128712196).
